Lipopolysaccharide biosynthesis in Spirochaeta africana DSM 8902
Subsystem of KBase model GCF_000242595.2, a genome-scale metabolic model of Spirochaeta africana DSM 8902. It holds 18 reactions.
The model file names no subsystems; reactions are grouped by the subsystem or pathway that their identifiers have in BiGG, VMH, KEGG or MetaCyc, so a group may be only a fragment of its pathway.

1. (R)-3-Hydroxytetradecanoly-[acyl-carrier-protein]:UDP-N-acetyl-glucosamine 3-O-(3-hydroxytetradecanoyl)transferase (rxn06729_c0), EC 2.3.1.129
   UDP-N-acetylglucosamine + H+ + HMA -> UDP-3-O-(beta-hydroxymyristoyl)-N-acetylglucosamine + ACP  (cytosol)

2. UDP-3-O-[(3R)-3-hydroxymyristoyl]-N-acetylglucosamine amidohydrolase (rxn03146_c0), EC 3.5.1.108
   H2O + UDP-3-O-(beta-hydroxymyristoyl)-N-acetylglucosamine -> Acetate + UDP-3-O-(beta-hydroxymyristoyl)-D-glucosamine  (cytosol)

3. (3R)-3-hydroxymyristoyl-[acyl-carrier protein]:UDP-3-O-[(3R)-3-hydroxymyristoyl]-alpha-D-glucosamine N-acetyltransferase (rxn06723_c0), EC 2.3.1.191
   UDP-3-O-(beta-hydroxymyristoyl)-D-glucosamine + HMA -> UDP-2,3-bis(3-hydroxytetradecanoyl)glucosamine + ACP  (cytosol)

4. UDP-2,3-bis[(3R)-3-hydroxymyristoyl]-alpha-D-glucosamine 2,3-bis[(3R)-3-hydroxymyristoyl]-beta-D-glucosaminyl 1-phosphate phosphohydrolase (rxn03130_c0), EC 3.6.1.54
   H2O + UDP-2,3-bis(3-hydroxytetradecanoyl)glucosamine -> 2 H+ + UMP + Lipid X  (cytosol)

5. UDP-2,3-bis(3-hydroxytetradecanoyl)glucosamine:2,3-bis-(3-hydroxytetradecanoyl)-alpha-D-glucosaminyl-1-phosphate 2,3-bis(3-hydroxytetradecanoyl)-glucosaminyltransferase (rxn03159_c0), EC 2.4.1.182
   UDP-2,3-bis(3-hydroxytetradecanoyl)glucosamine + Lipid X -> UDP + Lipid A disaccharide  (cytosol)

6. ATP:2,3,2',3'-tetrakis(3-hydroxytetradecanoyl)-D-glucosaminyl-beta-D-1,6-glucosaminyl-alpha-phosphate 4-O'-phosphotransferase (rxn03181_c0), EC 2.7.1.130
   ATP + Lipid A disaccharide -> ADP + H+ + Lipid IV(A)  (cytosol)

7. CMP-3-deoxy-D-manno-oct-2-ulosonate:lipid IVA 3-deoxy-D-manno-oct-2-ulosonate transferase (rxn03182_c0), EC 2.4.99.12
   CMP-KDO + Lipid IV(A) -> CMP + H+ + KDO-lipid IV(A)  (cytosol)

8. CMP-3-deoxy-D-manno-oct-2-ulosonate:(KDO)-lipid IVA 3-deoxy-D-manno-oct-2-ulosonate transferase (rxn03439_c0), EC 2.4.99.13
   CMP-KDO + KDO-lipid IV(A) -> CMP + H+ + kdo2-lipid iva  (cytosol)

9. Endotoxin Synthesis (lauroyl transferase) (rxn06865_c0), EC 2.3.1.-, 2.3.1.241
   kdo2-lipid iva + Dodecanoyl-ACP -> Lauroyl-KDO2-lipid IV(A) + ACP  (cytosol)

10. Endotoxin Synthesis (myristoyl transferase) (rxn06848_c0), EC 2.3.1.-
   Lauroyl-KDO2-lipid IV(A) + Myristoyl-ACP -> kdo2-lipid a + ACP  (cytosol)

11. D-glycero-beta-D-manno-heptose-7-phosphate aldose-ketose-isomerase (rxn03917_c0), EC 5.3.1.28
   Sedoheptulose7-phosphate -> D-Glycero-D-manno-heptose7-phosphate  (cytosol)

12. ATP:D-glycero-beta-D-manno-heptose 7-phosphate 1-phosphotransferase (rxn03918_c0), EC 2.7.1.167
   ATP + D-Glycero-D-manno-heptose7-phosphate -> ADP + H+ + D-Glycero-D-manno-heptose1-7-bisphosphate  (cytosol)

13. D-glycero-beta-D-manno-heptose 1,7-bisphosphate 7-phosphohydrolase (rxn03919_c0), EC 3.1.3.82
   H2O + D-Glycero-D-manno-heptose1-7-bisphosphate -> Phosphate + D-Glycero-D-manno-heptose1-phosphate  (cytosol)

14. ATP:D-glycero-beta-D-manno-heptose 1-phosphate adenylyltransferase (rxn03916_c0), EC 2.7.7.70
   ATP + D-Glycero-D-manno-heptose1-phosphate -> PPi + ADP-D-glycero-D-manno-heptose  (cytosol)

15. ADP-D-glycero-D-manno-heptose 6-epimerase (rxn03511_c0), EC 5.1.3.20
   ADP-D-glycero-D-manno-heptose -> ADP-L-glycero-D-manno-heptose  (cytosol)

16. phosphoenolpyruvate:D-arabinose-5-phosphate C-(1-carboxyvinyl)transferase (phosphate-hydrolysing, 2-carboxy-2-oxoethyl-forming) (rxn02331_c0), EC 2.5.1.55, 4.1.2.16
   H2O + Phosphoenolpyruvate + D-Arabinose5-phosphate -> Phosphate + 3-Deoxy-D-manno-octulosonate8-phosphate  (cytosol)

17. 3-Deoxy-D-manno-octulosonate-8-phosphate 8-phosphohydrolase (rxn02404_c0), EC 3.1.3.45
   H2O + 3-Deoxy-D-manno-octulosonate8-phosphate -> Phosphate + KDO  (cytosol)

18. CTP:3-deoxy-D-manno-octulosonate cytidylyltransferase (rxn02405_c0), EC 2.7.7.38
   CTP + KDO -> PPi + H+ + CMP-KDO  (cytosol)